N10-formyl-tetrahydrofolate biosynthesis in an organism or community that the file does not name
Subsystem of List of metabolite (bioasp/meneco), a genome-scale metabolic model of an organism or community that the file does not name. It holds 4 reactions.
The model file names no subsystems; reactions are grouped by the subsystem or pathway that their identifiers have in BiGG, VMH, KEGG or MetaCyc, so a group may be only a fragment of its pathway.

1. 5-Methyltetrahydrofolate:L-homocysteine S-methyltransferase (HOMOCYSMETB12-RXN)
   Homocysteine + 5-METHYL-THF => L-Methionine + Tetrahydrofolate  (COO)

2. 5,10-Methylenetetrahydrofolate:glycine hydroxymethyltransferase (GLYOHMETRANS-RXN)
   Tetrahydrofolate + L-Serine <=> H2O + Glycine + 5-10-Methylenetetrahydrofolate  (COO)

3. 5,10-methylenetetrahydrofolate:NADP+ oxidoreductase (METHYLENETHFDEHYDROG-NADP-RXN)
   NADP + 5-10-Methylenetetrahydrofolate <=> NADPH + 5-10-METHENYL-THF  (COO)

4. 5,10-Methenyltetrahydrofolate 5-hydrolase(decyclizing) (METHENYLTHFCYCLOHYDRO-RXN)
   H2O + 5-10-METHENYL-THF <=> H+ + 10-FORMYL-THF  (COO)